Beta oxidation of odd-chain fatty acids (mitochondrial) in Homo sapiens
Subsystem of blankName (saracardoso/Metabolic_Models), a genome-scale metabolic model of Homo sapiens. It holds 38 reactions and 12 genes.

- FAD + heneicosanoyl-CoA -> (2E)-heneicosenoyl-CoA + FADH2 in the mitochondria. MAR03170 (EC 1.3.8.7, 1.3.8.8, 1.3.8.9, 1.3.99.-), encoded by ACADVL or ACADL or ACADM or ACAD9.
- (2E)-heneicosenoyl-CoA + H2O -> 3-hydroxyheneicosanoyl-CoA in the mitochondria. MAR03171 (EC 4.2.1.17), encoded by HADHA and EHHADH and ECHS1.
- 3-hydroxyheneicosanoyl-CoA + NAD+ -> 3-oxoheneicosanoyl-CoA + H+ + NADH in the mitochondria. MAR03172 (EC 1.1.1.35, 1.1.1.211), encoded by HSD17B10 and HADHA and HADH.
- 3-oxoheneicosanoyl-CoA + CoA -> acetyl-CoA + nonadecanoyl-CoA in the mitochondria. MAR03173 (EC 2.3.1.16, 1.1.1.211), encoded by HADHA and HADHB and ACAA2.
- FAD + nonadecanoyl-CoA -> (2E)-nonadecenoyl-CoA + FADH2 in the mitochondria. MAR03174 (EC 1.3.8.7, 1.3.8.8, 1.3.8.9, 1.3.99.-), encoded by ACADVL or ACADL or ACADM or ACAD9.
- (2E)-nonadecenoyl-CoA + H2O -> 3-hydroxynonadecanoyl-CoA in the mitochondria. MAR03175 (EC 4.2.1.17), encoded by HADHA and EHHADH and ECHS1.
- 3-hydroxynonadecanoyl-CoA + NAD+ -> 3-oxononadecanoyl-CoA + H+ + NADH in the mitochondria. MAR03176 (EC 1.1.1.35, 1.1.1.211), encoded by HSD17B10 and HADHA and HADH.
- 3-oxononadecanoyl-CoA + CoA -> acetyl-CoA + heptadecanoyl-CoA in the mitochondria. MAR03177 (EC 2.3.1.16, 1.1.1.211), encoded by HADHA and HADHB and ACAA2.
- FAD + heptadecanoyl-CoA -> (2E)-heptadecenoyl-CoA + FADH2 in the mitochondria. MAR03178 (EC 1.3.8.7, 1.3.8.8, 1.3.8.9, 1.3.99.-), encoded by ACADVL or ACADL or ACADM or ACAD9.
- (2E)-heptadecenoyl-CoA + H2O -> 3-hydroxyheptadecanoyl-CoA in the mitochondria. MAR03179 (EC 4.2.1.17), encoded by HADHA and EHHADH and ECHS1.
- 3-hydroxyheptadecanoyl-CoA + NAD+ -> 3-oxoheptadecanoyl-CoA + H+ + NADH in the mitochondria. MAR03180 (EC 1.1.1.35, 1.1.1.211), encoded by HSD17B10 and HADHA and HADH.
- 3-oxoheptadecanoyl-CoA + CoA -> acetyl-CoA + pentadecanoyl-CoA in the mitochondria. MAR03181 (EC 2.3.1.16, 1.1.1.211), encoded by HADHA and HADHB and ACAA2.
- FAD + pentadecanoyl-CoA -> (2E)-pentadecenoyl-CoA + FADH2 in the mitochondria. MAR03182 (EC 1.3.8.7, 1.3.8.8, 1.3.8.9, 1.3.99.-), encoded by ACADVL or ACADL or ACADM or ACAD9.
- (2E)-pentadecenoyl-CoA + H2O -> 3-hydroxypentadecanoyl-CoA in the mitochondria. MAR03183 (EC 4.2.1.17), encoded by HADHA and EHHADH and ECHS1.
- 3-hydroxypentadecanoyl-CoA + NAD+ -> 3-oxopentadecanoyl-CoA + H+ + NADH in the mitochondria. MAR03184 (EC 1.1.1.35, 1.1.1.211), encoded by HSD17B10 and HADHA and HADH.
- 3-oxopentadecanoyl-CoA + CoA -> acetyl-CoA + tridecanoyl-CoA in the mitochondria. MAR03185 (EC 2.3.1.16, 1.1.1.211), encoded by HADHA and HADHB and ACAA2.
- FAD + tridecanoyl-CoA -> (2E)-tridecenoyl-CoA + FADH2 in the mitochondria. MAR03186 (EC 1.3.8.7, 1.3.8.8, 1.3.8.9, 1.3.99.-), encoded by ACADVL or ACADL or ACADM or ACAD9.
- (2E)-tridecenoyl-CoA + H2O -> 3-hydroxytridecanoyl-CoA in the mitochondria. MAR03187 (EC 4.2.1.17), encoded by HADHA and EHHADH and ECHS1.
- 3-hydroxytridecanoyl-CoA + NAD+ -> 3-oxotridecanoyl-CoA + H+ + NADH in the mitochondria. MAR03188 (EC 1.1.1.35, 1.1.1.211), encoded by HSD17B10 and HADHA and HADH.
- 3-oxotridecanoyl-CoA + CoA -> acetyl-CoA + undecanoyl-CoA in the mitochondria. MAR03189 (EC 2.3.1.16, 1.1.1.211), encoded by HADHA and HADHB and ACAA2.
- FAD + undecanoyl-CoA -> (2E)-undecenoyl-CoA + FADH2 in the mitochondria. MAR03190 (EC 1.3.8.7, 1.3.99.-), encoded by ACADM or ACAD9.
- (2E)-undecenoyl-CoA + H2O -> 3-hydroxyundecanoyl-CoA in the mitochondria. MAR03191 (EC 4.2.1.17), encoded by HADHA and EHHADH and ECHS1.
- 3-hydroxyundecanoyl-CoA + NAD+ -> 3-oxoundecanoyl-CoA + H+ + NADH in the mitochondria. MAR03192 (EC 1.1.1.35, 1.1.1.211), encoded by HSD17B10 and HADHA and HADH.
- 3-oxoundecanoyl-CoA + CoA -> acetyl-CoA + nonanoyl-CoA in the mitochondria. MAR03193 (EC 2.3.1.16, 1.1.1.211), encoded by HADHA and HADHB and ACAA2.
- FAD + nonanoyl-CoA -> (2E)-nonenoyl-CoA + FADH2 in the mitochondria. MAR03194 (EC 1.3.8.7, 1.3.99.-), encoded by ACADM or ACAD9.
- (2E)-nonenoyl-CoA + H2O -> 3-hydroxynonanoyl-CoA in the mitochondria. MAR03195 (EC 4.2.1.17), encoded by HADHA and EHHADH and ECHS1.
- 3-hydroxynonanoyl-CoA + NAD+ -> 3-oxononanoyl-CoA + H+ + NADH in the mitochondria. MAR03196 (EC 1.1.1.35, 1.1.1.211), encoded by HSD17B10 and HADHA and HADH.
- 3-oxononanoyl-CoA + CoA -> acetyl-CoA + heptanoyl-CoA in the mitochondria. MAR03197 (EC 2.3.1.16, 1.1.1.211), encoded by HADHA and HADHB and ACAA2.
- FAD + heptanoyl-CoA -> (2E)-heptenoyl-CoA + FADH2 in the mitochondria. MAR03198 (EC 1.3.8.7, 1.3.99.-), encoded by ACADM or ACAD9.
- (2E)-heptenoyl-CoA + H2O -> 3-hydroxyheptanoyl-CoA in the mitochondria. MAR03199 (EC 4.2.1.17), encoded by HADHA and EHHADH and ECHS1.
- 3-hydroxyheptanoyl-CoA + NAD+ -> 3-oxoheptanoyl-CoA + H+ + NADH in the mitochondria. MAR03200 (EC 1.1.1.35, 1.1.1.211), encoded by HSD17B10 and HADHA and HADH.
- 3-oxoheptanoyl-CoA + CoA -> acetyl-CoA + pentanoyl-CoA in the mitochondria. MAR03201 (EC 2.3.1.16, 1.1.1.211), encoded by HADHA and HADHB and ACAA2.
- FAD + pentanoyl-CoA -> (2E)-pentenoyl-CoA + FADH2 in the mitochondria. MAR03202 (EC 1.3.8.5), encoded by ACADSB.
- (2E)-pentenoyl-CoA + H2O -> 3-hydroxypentanoyl-CoA in the mitochondria. MAR03203 (EC 4.2.1.17), encoded by HADHA and EHHADH and ECHS1.
- 3-hydroxypentanoyl-CoA + NAD+ -> 3-oxopentanoyl-CoA + H+ + NADH in the mitochondria. MAR03204 (EC 1.1.1.35, 1.1.1.211), encoded by HSD17B10 and HADHA and HADH.
- 3-oxopentanoyl-CoA + CoA -> acetyl-CoA + propanoyl-CoA in the mitochondria. MAR03205 (EC 2.3.1.16, 1.1.1.211), encoded by HADHA and HADHB and ACAA2.
- (10Z)-heptadecenoyl-CoA + 7 CoA + 6 FAD + 7 H2O + 7 NAD+ -> 7 acetyl-CoA + 6 FADH2 + 7 H+ + 7 NADH + propanoyl-CoA in the mitochondria. MAR03396, no gene assigned.
- 9-heptadecenoyl-CoA + 7 CoA + 6 FAD + 7 H2O + 7 NAD+ -> 7 acetyl-CoA + 6 FADH2 + 7 H+ + 7 NADH + propanoyl-CoA in the mitochondria. MAR03397, no gene assigned.